Phenylalanine, tyrosine and tryptophan biosynthesis in Barnesiella intestinihominis (metagenomic species pangenome msp_0059)
Subsystem of Gut microbiome atlas model msp_0059, a genome-scale metabolic model of Barnesiella intestinihominis (metagenomic species pangenome msp_0059). It holds 13 reactions.
The model file names no subsystems; reactions are grouped by the subsystem or pathway that their identifiers have in BiGG, VMH, KEGG or MetaCyc, so a group may be only a fragment of its pathway.

1. L-Serine hydro-lyase (adding indoleglycerol-phosphate), EC 4.2.1.20
   L-Serine + indol => H2O + L-Tryptophan  (cytosol)

2. L-Arogenate hydro-lyase (decarboxylating), EC 4.2.1.51, 4.2.1.91
   H+ + Pretyrosine => H2O + CO2 + L-Phenylalanine  (cytosol)

3. Phosphoenolpyruvate:D-erythrose-4-phosphate, EC 2.5.1.54, 4.1.2.15
   H2O + Phosphoenolpyruvate + D-Erythrose4-phosphate => Phosphate + H+ + DAHP  (cytosol)

4. 2-Dehydro-3-deoxy-D-arabino-heptonate 7-phosphate phosphate-lyase, EC 4.2.3.4, 4.6.1.3
   DAHP => Phosphate + H+ + 5-Dehydroquinate  (cytosol)

5. 3-Dehydroquinate hydro-lyase, EC 4.2.1.10
   5-Dehydroquinate => H2O + 3-Dehydroshikimate  (cytosol)

6. Shikimate:NADP+ 5-oxidoreductase, EC 1.1.1.25, 1.1.1.282
   NADP + Shikimate <=> NADPH + H+ + 3-Dehydroshikimate  (cytosol)

7. (1S,2R)-1-C-(indol-3-yl)glycerol 3-phosphate, EC 4.1.2.8, 4.2.1.20
   Glyceraldehyde3-phosphate + indol => Indoleglycerol phosphate  (cytosol)

8. ATP:shikimate 3-phosphotransferase, EC 2.7.1.71
   ATP + Shikimate => ADP + 3-phosphoshikimate  (cytosol)

9. Phosphoenolpyruvate:3-phosphoshikimate, EC 2.5.1.19
   Phosphoenolpyruvate + 3-phosphoshikimate <=> Phosphate + H+ + 5-O--1-Carboxyvinyl-3-phosphoshikimate  (cytosol)

10. 5-O-(1-Carboxyvinyl)-3-phosphoshikimate phosphate-lyase, EC 4.2.3.5
   5-O--1-Carboxyvinyl-3-phosphoshikimate => Phosphate + H+ + Chorismate  (cytosol)

11. Chorismate pyruvatemutase, EC 5.4.99.5
   Chorismate => Prephenate  (cytosol)

12. Prephenate hydro-lyase (decarboxylating), EC 4.2.1.51, 4.2.1.91
   H+ + Prephenate => H2O + CO2 + Phenylpyruvate  (cytosol)

13. Prephenate:NAD+ oxidoreductase(decarboxylating), EC 1.3.1.12, 1.3.1.43, 1.3.1.52
   NAD + Prephenate => NADH + CO2 + p-hydroxyphenylpyruvate  (cytosol)